SRR9274984.asm1 (Gibbons-Lab/2021_microbiome_course_data): genome-scale metabolic model of an organism or community that the file does not name
File SRR9274984.asm1.xml.gz in the GitHub repository Gibbons-Lab/2021_microbiome_course_data.
Description: This model was built with CarveMe version 1.5.1

The model has 2275 reactions, 1461 metabolites and 553 genes. Metabolites by compartment: cytosol 1007, extracellular space 233, periplasm 221.
The model file names no subsystems; reactions are grouped by the subsystem or pathway that their identifiers have in BiGG, VMH, KEGG or MetaCyc, so a group may be only a fragment of its pathway.

Subsystems (reactions, genes):
- Exchange and demand reactions: 232, 0
- Transport, Inner Membrane: 206, 97
- Transport: 169, 110
- Alternate Carbon Metabolism: 110, 77
- Cofactor and Prosthetic Group Biosynthesis: 103, 70
- Glycerophospholipid metabolism: 95, 10
- Nucleotide Salvage Pathway: 81, 44
- Transport, Outer Membrane Porin: 78, 1
- PHAs Metabolism: 73, 1
- Fatty Acid Metabolism: 65, 12
- Cell Envelope Biosynthesis: 48, 23
- Reactions with no subsystem: 47, 29
- Inorganic Ion Transport and Metabolism: 45, 38
- Transport, extracellular: 42, 28
- Amino Acid Metabolism: 40, 24
- Membrane Lipid Metabolism: 34, 4
- Arginine and proline metabolism: 32, 20
- Cholesterol degradation: 29, 2
- Methionine Metabolism: 29, 20
- Purine and Pyrimidine Biosynthesis: 28, 32
- Glycolysis / Gluconeogenesis: 23, 24
- Murein Recycling: 22, 10
- Tyrosine, Tryptophan, and Phenylalanine Metabolism: 22, 24
- Valine, leucine, and isoleucine metabolism: 20, 16
- Transport, Outer Membrane: 19, 0
- Histidine metabolism: 18, 13
- Amino acids and related molecules: 17, 10
- Cofactor and Prosthetic Group Metabolism: 17, 15
- Nucleotide Metabolism: 16, 15
- Threonine and Lysine Metabolism: 16, 20
- Pentose phosphate pathway: 14, 12
- Cysteine Metabolism: 13, 12
- Pyruvate metabolism: 13, 15
- Citric Acid Cycle: 13, 16
- Oxidative Phosphorylation: 13, 18
- Starch and sucrose metabolism: 13, 11
- Folate Metabolism: 13, 13
- Butanoate metabolism: 12, 8
- ATP-driven transport: 12, 15
- Purine metabolism: 11, 9
- Glycine and Serine Metabolism: 10, 15
- Carbohydrates and related molecules: 10, 6
- Xenobiotic tolerance: 10, 1
- Glycine, serine and threonine metabolism: 9, 8
- Alternate Carbon and Nitrogen source, Amines and Polyamines Metabolism: 9, 1
- Polyprenyl Metabolism: 8, 3
- Metabolite Repair: 8, 1
- Nucleotides and nucleic acids: 8, 3
- Alanine and Aspartate Metabolism: 7, 12
- Secondary transporters: 7, 4
- Fatty acid activation: 7, 6
- Lipid Metabolism: 7, 3
- Glutamate metabolism: 7, 12
- Transport, ABC system: 6, 9
- Fructose and mannose metabolism: 6, 5
- Pentose and glucuronate interconversions: 6, 3
- Nitrogen metabolism: 6, 3
- Pyrimidine metabolism: 6, 5
- Iron uptake and metabolism: 6, 3
- Transport of unknown mechanism: 5, 0
- Redox Metabolism: 5, 5
- Aromatic Compound degradation: 5, 2
- Pyrimidine catabolism: 5, 4
- Folate biosynthesis: 5, 3
- Carbohydrate Metabolism: 5, 2
- Valine, leucine and isoleucine degradation: 5, 4
- Murein Biosynthesis: 5, 4
- Thiamine metabolism: 4, 2
- Methylglyoxal Metabolism: 4, 7
- Transport, solvent extrusion: 4, 2
- Glyoxylate and dicarboxylate metabolism: 4, 4
- Glyoxylate Metabolism: 4, 3
- Sterol Biosynthesis: 4, 1
- Fatty acid synthesis: 4, 1
- Mannan Metabolism: 4, 1
- Xylan Metabolism: 4, 1
- Vitamins and Cofactor Biosynthesis: 4, 1
- Anaplerotic Reactions: 4, 5
- Central Metabolism: 3, 3
- Alanine, aspartate and glutamate metabolism: 3, 2
- Lysine metabolism: 3, 4
- Amino acid metabolism: Valine, Leucine and Isoleucine biosynthesis: 3, 3
- Lysine biosynthesis: 3, 3
- Nucleotides: 3, 1
- Purine metabolism (De novo): 3, 4
- Tryptophan metabolism: 3, 5
- Nicotinate and nicotinamide metabolism: 3, 2
- NAD Metabolism: 3, 2
- Lipids: 3, 1
- Fatty Acid Degradation: 3, 7
- Energy Production and Conversion: 3, 1
- Phosphate and sulfur: 3, 0
- PEP-dependent transporter: 3, 2
- Galactose metabolism: 3, 2
- Cell Wall/Membrane/Envelope Metabolism: 3, 2
- Ubiquinone and other terpenoid-quinone biosynthesis: 2, 0
- Riboflavin metabolism: 2, 2
- Selenoamino acid metabolism: 2, 2
- Stickland Reaction: 2, 2
- Glycerolipid metabolism: 2, 6
- Lysine degradation: 2, 0
- Other Amino Acid Metabolism: 2, 4
- Membrane bioenergetics: 2, 1
- One carbon pool by folate: 2, 1
- Alternate Carbon, Ascorbate and Aldarate Metabolism: 2, 1
- Cholesterol metabolism: 2, 2
- Glucan Metabolism: 2, 1
- Calvin cycle/Pentose phosphate pathway: 2, 1
- Terpenoid backbone biosynthesis: 2, 1
- Inositol phosphate metabolism: 2, 1
- Propanoate metabolism: 2, 2
- Mannitol Metabolism: 2, 1
- Sulfur metabolism: 2, 0
- Channel-type facilitator: 2, 1
- Biomass and maintenance functions: 2, 1
- TCA cycle: 2, 3
- Gluconeogenesis: 2, 1
- Phosphonate and phosphate metabolism: 2, 1
- Inorganic polyphosphates metabolism: 2, 1
- Vitamin B6 metabolism: 2, 1
- Aminosugar metabolism: 2, 2
- 1 2 Propanediol Catabolism: 1, 0
- Aromatic Compounds Degradation, B Ketoadipate pathway: 1, 0
- Benzoate degradation: 1, 0
- Urea cycle and metabolism of amino groups: 1, 1
- Aromatic Acid Breakdown: 1, 1
- Aminosugars metabolism: 1, 1
- Alternate Carbon, Butanediol Metabolism: 1, 1
- Pyruvate Met: 1, 1
- aminophosphonate metabolism: 1, 0
- Coenzymes and prosthetic groups: 1, 1
- Amino acid metabolism: Cysteine and Methionine metabolism: 1, 1
- IMP Biosynthesis: 1, 2
- Phenylalanine, tyrosine and tryptophan biosynthesis: 1, 2
- beta-Alanine metabolism: 1, 1
- Cofactor and Prosthetic Group Biosynthesis, Pantothenate and CoA Biosynthesis: 1, 1
- Alternate Carbon and Nitrogen source, Dipeptide Metabolism: 1, 1
- Cell Envelope Biosynthesis, Cellulose Metabolism: 1, 1
- Other function: 1, 1
- Carbon metabolism: 1, 0
- Alternate Carbon and Nitrogen source, Ectoine Metabolism: 1, 1
- Methionine Salvage: 1, 0
- Glutathione metabolism: 1, 1
- Phenylacetyl-CoA pathway: 1, 1
- Sulfite metabolism: 1, 0
- Aromatic Compounds Degradation, Toluene Pathway: 1, 0
- Citrate cycle (TCA cycle): 1, 1
- Fatty acid elongation: 1, 1
- L-alpha-aminoadipic acid (L-AAA) biosynthesis: 1, 0
- Laminarine Metabolism: 1, 1
- Alternate Carbon: 1, 1
- Cysteine and methionine metabolism: 1, 0
- Other: 1, 0
- Nitrite metabolism: 1, 1
- ORN transport: 1, 1
- Phenylalanine metabolism: 1, 0
- Pyruvate metabolism/TCA Reactions: 1, 1
- Translation: 1, 2
- Raffinose Metabolism: 1, 1
- Alternate Carbon source: 1, 1
- Oxidoreduction of electron transfer metabolites: 1, 1
- Thiamin Biosynthesis: 1, 1
- Peptidoglycan Metabolism: 1, 1

Biomass reaction Biomass reaction: 0.000223 10-Formyltetrahydrofolate + 0.513689 L-Alanine + 0.000223 S-Adenosyl-L-methionine + 0.295792 L-Arginine + 0.241055 L-Asparagine + 0.241055 L-Aspartate + 54.1248 ATP + 0.005205 Calcium + 0.005205 Chloride + 0.000576 Coenzyme A + 0.0001 Co2+ + 0.133508 CTP + 0.000709 Copper + 0.09158 L-Cysteine + 0.026166 DATP + 0.027017 DCTP + 0.027017 DGTP + 0.026166 DTTP + 0.000223 Flavin adenine dinucleotide oxidized + 0.006715 Fe2+ + 0.007808 Iron (Fe3+) + 0.26316 L-Glutamine + 0.26316 L-Glutamate + 0.612638 Glycine + 0.215096 GTP + 48.6015 H2O + 0.094738 L-Histidine + 0.290529 L-Isoleucine + 0.195193 Potassium + 0.450531 L-Leucine + 0.343161 L-Lysine + 0.153686 L-Methionine + 0.008675 Magnesium + 0.000223 5,10-Methylenetetrahydrofolate + 0.000691 Manganese + 0.0001 Menaquinol 8 + 0.001831 Nicotinamide adenine dinucleotide + 0.000447 Nicotinamide adenine dinucleotide phosphate + 0.185265 L-Phenylalanine + 0.221055 L-Proline + 0.000223 Pyridoxal 5'-phosphate + 0.000223 Riboflavin C17H20N4O6 + 0.215792 L-Serine + 0.004338 Sulfate + 0.000223 5,6,7,8-Tetrahydrofolate + 0.000223 Thiamine diphosphate + 0.253687 L-Threonine + 0.056843 L-Tryptophan + 0.137896 L-Tyrosine + 0.1 Undecaprenyl-diphospho-N-acetylmuramoyl-(N-acetylglucosamine)-L-ala-D-glu-meso-2,6-diaminopimeloyl-D-ala-D-ala + 0.144104 UTP + 0.423162 L-Valine + 0.000341 Zinc => 53.95 ADP + 53.95 H+ + 53.9457 Phosphate + 0.773903 Diphosphate